Cell Wall and Capsule in an organism or community that the file does not name (part 2 of 2)
Subsystem of mmc1iAF (jimkell/mostSandbox), a genome-scale metabolic model of an organism or community that the file does not name. It holds 113 reactions and 49 genes.

47. anteisoheptadecanoyl-lipoteichoic acid synthesis (n=24), unlinked, D-alanine substituted (rxn10320)
   24 ATP_C10H13N5O13P3 + 24 D Alanine + Anteisoheptadecanoyllipoteichoic_acid (n=24), linked, unsubstituted_C121H236O135P24 → 24 Pyrophosphate_H2O7P2 + 24 AMP_C10H13N5O7P + Anteisoheptadecanoyllipoteichoic_acid (n=24), linked, D_alanine substituted_C193H356N24O159P24  (cytosol)
   Genes: MUY_03927

48. anteisoheptadecanoyl-lipoteichoic acid synthesis (n=24), linked, glucose substituted (rxn10302), EC 2.4.1.52
   24 UDP glucose + Anteisoheptadecanoyllipoteichoic_acid (n=24), linked, unsubstituted_C121H236O135P24 ⇌ 24 UDP_C9H12N2O12P2 + Anteisoheptadecanoyllipoteichoic_acid (n=24), linked, glucose substituted_C265H476O255P24  (cytosol)

49. isotetradecanoyl-lipoteichoic acid synthesis (n=24), linked, glucose substituted (rxn10303), EC 2.4.1.52
   24 UDP glucose + Isotetradecanoyllipoteichoic_acid (n=24), linked, unsubstituted_C115H224O135P24 ⇌ 24 UDP_C9H12N2O12P2 + Isotetradecanoyllipoteichoic_acid (n=24), linked, glucose substituted_C259H464O255P24  (cytosol)

50. stearoyl-lipoteichoic acid synthesis (n=24), linked, glucose substituted (rxn10300), EC 2.4.1.52
   24 UDP glucose + Stearoyllipoteichoic_acid (n=24), linked, unsubstituted_C123H240O135P24 ⇌ 24 UDP_C9H12N2O12P2 + Stearoyllipoteichoic_acid (n=24), linked, glucose substituted_C267H480O255P24  (cytosol)

51. TECA4S (rxn10197)
   CO2_CO2 + 30 UDP glucose + 30 UDP N acetyl D galactosamine ⇌ 30 UDP_C9H12N2O12P2 + 30 UMP_C9H12N2O9P + tcam_C420H692N30O391P30  (cytosol)

52. isoheptadecanoyl-lipoteichoic acid synthesis (n=24), linked, glucose substituted (rxn10301), EC 2.4.1.52
   24 UDP glucose + Isoheptadecanoyllipoteichoic_acid (n=24), linked, unsubstituted_C121H236O135P24 ⇌ 24 UDP_C9H12N2O12P2 + Isoheptadecanoyllipoteichoic_acid (n=24), linked, glucose substituted_C265H476O255P24  (cytosol)

53. palmitoyl-lipoteichoic acid synthesis (n=24), linked, glucose substituted (rxn10298), EC 2.4.1.52
   24 UDP glucose + Palmitoyllipoteichoic_acid (n=24), linked, unsubstituted_C119H232O135P24 ⇌ 24 UDP_C9H12N2O12P2 + Palmitoyllipoteichoic_acid (n=24), linked, glucose substituted_C263H472O255P24  (cytosol)

54. palmitoyl-lipoteichoic acid synthesis (n=24), linked, N-acetylglucosamine substituted (rxn10307), EC 2.7.8.-
   24 UDP N acetyl D glucosamine + Palmitoyllipoteichoic_acid (n=24), linked, unsubstituted_C119H232O135P24 ⇌ 24 UDP_C9H12N2O12P2 + Palmitoyllipoteichoic_acid (n=24), linked, N_acetyl_D_glucosamine_C311H544N24O255P24  (cytosol)
   Genes: MUY_03929

55. myristoyl-lipoteichoic acid synthesis (n=24), linked, N-acetylglucosamine substituted (rxn10308), EC 2.7.8.-
   24 UDP N acetyl D glucosamine + Myristoyllipoteichoic_acid (n=24), linked, unsubstituted_C115H224O135P24 ⇌ 24 UDP_C9H12N2O12P2 + Myristoyllipoteichoic_acid (n=24), linked, N_acetyl_D_glucosamine_C307H536N24O255P24  (cytosol)
   Genes: MUY_03929

56. anteisoheptadecanoyl-lipoteichoic acid synthesis (n=24), linked, N-acetylglucosamine substituted (rxn10311), EC 2.7.8.-
   24 UDP N acetyl D glucosamine + Anteisoheptadecanoyllipoteichoic_acid (n=24), linked, unsubstituted_C121H236O135P24 ⇌ 24 UDP_C9H12N2O12P2 + Anteisoheptadecanoyllipoteichoic_acid (n=24), linked, N_acetyl_D_glucosamine_C313H548N24O255P24  (cytosol)
   Genes: MUY_03929

57. isotetradecanoyl-lipoteichoic acid synthesis (n=24), linked, N-acetylglucosamine substituted (rxn10312), EC 2.7.8.-
   24 UDP N acetyl D glucosamine + Isotetradecanoyllipoteichoic_acid (n=24), linked, unsubstituted_C115H224O135P24 ⇌ 24 UDP_C9H12N2O12P2 + Isotetradecanoyllipoteichoic_acid (n=24), linked, N_acetyl_D_glucosamine_C307H536N24O255P24  (cytosol)
   Genes: MUY_03929

58. stearoyl-UDP-glucosyltransferase (diglucosyl) (rxn10273)
   UDP glucose + Monoglucosyl 1,2 distearoylglycerol ⇌ UDP_C9H12N2O12P2 + Diglucosyl 1,2 distearoylglycerol  (cytosol)
   Genes: MUY_02394

59. stearoyl-lipoteichoic acid synthesis (n=24), linked, unsubstituted (rxn10291), EC 2.7.8.12
   24 CDP glycerol + Diglucosyl 1,2 distearoylglycerol ⇌ 24 CMP_C9H13N3O8P + Stearoyllipoteichoic_acid (n=24), linked, unsubstituted_C123H240O135P24  (cytosol)
   Genes: MUY_03950

60. stearoyl-lipoteichoic acid synthesis (n=24), unlinked, D-alanine substituted (rxn10318)
   24 ATP_C10H13N5O13P3 + 24 D Alanine + Stearoyllipoteichoic_acid (n=24), linked, unsubstituted_C123H240O135P24 → 24 Pyrophosphate_H2O7P2 + 24 AMP_C10H13N5O7P + Stearoyllipoteichoic_acid (n=24), linked, D_alanine substituted_C195H360N24O159P24  (cytosol)
   Genes: MUY_03927

61. stearoyl-lipoteichoic acid synthesis (n=24), linked, N-acetylglucosamine substituted (rxn10309), EC 2.7.8.-
   24 UDP N acetyl D glucosamine + Stearoyllipoteichoic_acid (n=24), linked, unsubstituted_C123H240O135P24 ⇌ 24 UDP_C9H12N2O12P2 + Stearoyllipoteichoic_acid (n=24), linked, N_acetyl_D_glucosamine_C315H552N24O255P24  (cytosol)
   Genes: MUY_03929

62. isoheptadecanoyl-lipoteichoic acid synthesis (n=24), linked, N-acetylglucosamine substituted (rxn10310), EC 2.7.8.-
   24 UDP N acetyl D glucosamine + Isoheptadecanoyllipoteichoic_acid (n=24), linked, unsubstituted_C121H236O135P24 ⇌ 24 UDP_C9H12N2O12P2 + Isoheptadecanoyllipoteichoic_acid (n=24), linked, N_acetyl_D_glucosamine_C313H548N24O255P24  (cytosol)
   Genes: MUY_03929

63. anteisopentadecanoyl-lipoteichoic acid synthesis (n=24), linked, N-acetylglucosamine substituted (rxn10314), EC 2.7.8.-
   24 UDP N acetyl D glucosamine + Anteisopentadecanoyllipoteichoic_acid (n=24), linked, unsubstituted_C117H228O135P24 ⇌ 24 UDP_C9H12N2O12P2 + Anteisopentadecanoyllipoteichoic_acid (n=24), linked, N_acetyl_D_glucosamine_C309H540N24O255P24  (cytosol)
   Genes: MUY_03929

64. palmitoyl-UDP-glucosyltransferase (diglucosyl) (rxn10271)
   UDP glucose + Monoglucosyl 1,2 dipalmitoylglycerol ⇌ UDP_C9H12N2O12P2 + Diglucosyl 1,2 dipalmitoylglycerol  (cytosol)
   Genes: MUY_02394

65. palmitoyl-lipoteichoic acid synthesis (n=24), linked, unsubstituted (rxn10289), EC 2.7.8.12
   24 CDP glycerol + Diglucosyl 1,2 dipalmitoylglycerol ⇌ 24 CMP_C9H13N3O8P + Palmitoyllipoteichoic_acid (n=24), linked, unsubstituted_C119H232O135P24  (cytosol)
   Genes: MUY_03950

66. palmitoyl-lipoteichoic acid synthesis (n=24), unlinked, D-alanine substituted (rxn10316)
   24 ATP_C10H13N5O13P3 + 24 D Alanine + Palmitoyllipoteichoic_acid (n=24), linked, unsubstituted_C119H232O135P24 → 24 Pyrophosphate_H2O7P2 + 24 AMP_C10H13N5O7P + Palmitoyllipoteichoic_acid (n=24), linked, D_alanine substituted_C191H352N24O159P24  (cytosol)
   Genes: MUY_03927

67. isoheptadecanoyl-lipoteichoic acid synthesis (n=24), linked, unsubstituted (rxn10292), EC 2.7.8.12
   24 CDP glycerol + Diglucosyl 1,2 diisoheptadecanoylglycerol ⇌ 24 CMP_C9H13N3O8P + Isoheptadecanoyllipoteichoic_acid (n=24), linked, unsubstituted_C121H236O135P24  (cytosol)
   Genes: MUY_03950

68. isoheptadecanoyl-lipoteichoic acid synthesis (n=24), unlinked, D-alanine substituted (rxn10319)
   24 ATP_C10H13N5O13P3 + 24 D Alanine + Isoheptadecanoyllipoteichoic_acid (n=24), linked, unsubstituted_C121H236O135P24 → 24 Pyrophosphate_H2O7P2 + 24 AMP_C10H13N5O7P + Isoheptadecanoyllipoteichoic_acid (n=24), linked, D_alanine substituted_C193H356N24O159P24  (cytosol)
   Genes: MUY_03927

69. isotetradecanoyl-lipoteichoic acid synthesis (n=24), linked, unsubstituted (rxn10294), EC 2.7.8.12
   24 CDP glycerol + Diglucosyl 1,2 diisotetradecanoylglycerol ⇌ 24 CMP_C9H13N3O8P + Isotetradecanoyllipoteichoic_acid (n=24), linked, unsubstituted_C115H224O135P24  (cytosol)
   Genes: MUY_03950

70. isotetradecanoyl-lipoteichoic acid synthesis (n=24), unlinked, D-alanine substituted (rxn10321)
   24 ATP_C10H13N5O13P3 + 24 D Alanine + Isotetradecanoyllipoteichoic_acid (n=24), linked, unsubstituted_C115H224O135P24 → 24 Pyrophosphate_H2O7P2 + 24 AMP_C10H13N5O7P + Isotetradecanoyllipoteichoic_acid (n=24), linked, D_alanine substituted_C187H344N24O159P24  (cytosol)
   Genes: MUY_03927

71. palmitoyl-UDP-glucosyltransferase (triglucosyl) (rxn10244)
   UDP glucose + Diglucosyl 1,2 dipalmitoylglycerol ⇌ UDP_C9H12N2O12P2 + Triglucosyl 1,2 dipalmitoylglycerol  (cytosol)

72. isotetradecanoyl-UDP-glucosyltransferase (diglucosyl) (rxn10276)
   UDP glucose + Monoglucosyl 1,2 diisotetradecanoylglycerol ⇌ UDP_C9H12N2O12P2 + Diglucosyl 1,2 diisotetradecanoylglycerol  (cytosol)
   Genes: MUY_02394

73. isotetradecanoyl-UDP-glucosyltransferase (triglucosyl) (rxn10249)
   UDP glucose + Diglucosyl 1,2 diisotetradecanoylglycerol ⇌ UDP_C9H12N2O12P2 + Triglucosyl 1,2 diisotetradecanoylglycerol  (cytosol)

74. isohexadecanoyl-lipoteichoic acid synthesis (n=24), linked, N-acetylglucosamine substituted (rxn10315), EC 2.7.8.-
   24 UDP N acetyl D glucosamine + Isohexadecanoyllipoteichoic_acid (n=24), linked, unsubstituted_C119H232O135P24 ⇌ 24 UDP_C9H12N2O12P2 + Isohexadecanoyllipoteichoic_acid (n=24), linked, N_acetyl_D_glucosamine_C311H544N24O255P24  (cytosol)
   Genes: MUY_03929

75. isoheptadecanoyl-UDP-glucosyltransferase (diglucosyl) (rxn10274)
   UDP glucose + Monoglucosyl 1,2 diisoheptadecanoylglycerol ⇌ UDP_C9H12N2O12P2 + Diglucosyl 1,2 diisoheptadecanoylglycerol  (cytosol)
   Genes: MUY_02394

76. isoheptadecanoyl-UDP-glucosyltransferase (triglucosyl) (rxn10247)
   UDP glucose + Diglucosyl 1,2 diisoheptadecanoylglycerol ⇌ UDP_C9H12N2O12P2 + Triglucosyl 1,2 diisoheptadecanoylglycerol  (cytosol)

77. isopentadecanoyl-lipoteichoic acid synthesis (n=24), linked, N-acetylglucosamine substituted (rxn10313), EC 2.7.8.-
   24 UDP N acetyl D glucosamine + Isopentadecanoyllipoteichoic_acid (n=24), linked, unsubstituted_C117H228O135P24 ⇌ 24 UDP_C9H12N2O12P2 + Isopentadecanoyllipoteichoic_acid (n=24), linked, N_acetyl_D_glucosamine_C309H540N24O255P24  (cytosol)
   Genes: MUY_03929

78. UDP-N-acetylglucosamine-N-acetylmuramyl-(pentapeptide)pyrophosphoryl-undecaprenol N-acetylglucosamine transferase (rxn03408), EC 2.4.1.227
   UDP N acetyl D glucosamine + Undecaprenyl diphospho N acetylmuramoyl L alanyl D glutamyl meso 2,6 diaminopimeloyl D alanyl D alanine ⇌ UDP_C9H12N2O12P2 + Undecaprenyl diphospho N acetylmuramoyl (N acetylglucosamine) L alanyl D glutamyl meso 2,6 diaminopimeloyl D alanyl D alanine  (cytosol)
   Genes: MUY_01748

79. Undecaprenyl-diphospho-N-acetylmuramoyl-(N-acetylglucosamine)- (rxn03409), EC 6.3.1.2
   ATP_C10H13N5O13P3 + NH3_H4N + Undecaprenyl diphospho N acetylmuramoyl (N acetylglucosamine) L alanyl D glutamyl meso 2,6 diaminopimeloyl D alanyl D alanine → ADP_C10H13N5O10P2 + Orthophosphate_HO4P + H+_H + Undecaprenyl diphospho N acetylmuramoyl (N acetylglucosamine) L alanyl D glutaminyl meso 2,6 diaminopimeloyl D alanyl D alanine  (cytosol)
   Genes: MUY_02016

80. myristoyl-UDP-glucosyltransferase (triglucosyl) (rxn10245)
   UDP glucose + Diglucosyl 1,2 dimyristoylglycerol ⇌ UDP_C9H12N2O12P2 + Triglucosyl 1,2 dimyristoylglycerol  (cytosol)

81. anteisopentadecanoyl-UDP-glucosyltransferase (triglucosyl) (rxn10251)
   UDP glucose + Diglucosyl 1,2 dianteisopentadecanoylglycerol ⇌ UDP_C9H12N2O12P2 + Triglucosyl 1,2 dianteisopentadecanoylglycerol  (cytosol)

82. isohexadecanoyl-UDP-glucosyltransferase (triglucosyl) (rxn10252)
   UDP glucose + Diglucosyl 1,2 diisohexadecanoylglycerol ⇌ UDP_C9H12N2O12P2 + Triglucosyl 1,2 diisohexadecanoylglycerol  (cytosol)

83. stearoyl-UDP-glucosyltransferase (triglucosyl) (rxn10246)
   UDP glucose + Diglucosyl 1,2 distearoylglycerol ⇌ UDP_C9H12N2O12P2 + Triglucosyl 1,2 distearoylglycerol  (cytosol)

84. anteisoheptadecanoyl-UDP-glucosyltransferase (triglucosyl) (rxn10248)
   UDP glucose + Diglucosyl 1,2 dianteisoheptadecanoylglycerol ⇌ UDP_C9H12N2O12P2 + Triglucosyl 1,2 dianteisoheptadecanoylglycerol  (cytosol)

85. UDPMurAc(oyl-L-Ala-D-gamma-Glu-L-Lys-D-Ala-D-Ala):undecaprenyl- (rxn03904), EC 2.7.8.13
   Undecaprenyl phosphate + UDP N acetylmuramoyl L alanyl D glutamyl 6 carboxy L lysyl D alanyl D alanine ⇌ UMP_C9H12N2O9P + Undecaprenyl diphospho N acetylmuramoyl L alanyl D glutamyl meso 2,6 diaminopimeloyl D alanyl D alanine  (cytosol)
   Genes: MUY_01745

86. UDP-N-acetylglucosamine:undecaprenylphosphate N-acetylglucosamine -1-phosphate transferase (rxn08040), EC 2.7.8.33
   UDP N acetyl D glucosamine + Undecaprenyl phosphate ⇌ UMP_C9H12N2O9P + N Acetyl D glucosaminyldiphosphoundecaprenol  (cytosol)
   Genes: MUY_03929

87. myristoyl-lipoteichoic acid synthesis (n=24), unlinked, D-alanine substituted (rxn10317)
   24 ATP_C10H13N5O13P3 + 24 D Alanine + Myristoyllipoteichoic_acid (n=24), linked, unsubstituted_C115H224O135P24 → 24 Pyrophosphate_H2O7P2 + 24 AMP_C10H13N5O7P + 2 H+_H + Myristoyllipoteichoic_acid (n=24), linked, D_alanine substituted_C187H342N24O159P24  (cytosol)
   Genes: MUY_03927

88. UDP-N-acetylmuramoyl-L-alanine:D-glutamate ligase(ADP-forming) (rxn02008), EC 6.3.2.9
   ATP_C10H13N5O13P3 + D Glutamate + UDP N acetylmuramoyl L alanine → ADP_C10H13N5O10P2 + Orthophosphate_HO4P + H+_H + UDP N acetylmuramoyl L alanyl D glutamate  (cytosol)
   Genes: MUY_01746

89. UDP-N-acetylmuramoyl-L-alanyl-D-glutamate:meso-2,6- (rxn02011), EC 6.3.2.13
   ATP_C10H13N5O13P3 + meso 2,6 Diaminoheptanedioate + UDP N acetylmuramoyl L alanyl D glutamate → ADP_C10H13N5O10P2 + Orthophosphate_HO4P + H+_H + UDP N acetylmuramoyl L alanyl D gamma glutamyl meso 2,6 diaminopimelate  (cytosol)
   Genes: MUY_01744

90. UDP-N-acetylmuramoyl-L-alanyl-D-glutamyl-meso-2,6- (rxn03164), EC 6.3.2.10
   ATP_C10H13N5O13P3 + D Alanyl D alanine + UDP N acetylmuramoyl L alanyl D gamma glutamyl meso 2,6 diaminopimelate → ADP_C10H13N5O10P2 + Orthophosphate_HO4P + H+_H + UDP N acetylmuramoyl L alanyl D glutamyl 6 carboxy L lysyl D alanyl D alanine  (cytosol)
   Genes: MUY_00525

91. Teichoic acid (unsubstituted) export (rxn10194), EC 3.6.3.40
   45(Phosphoglyceryl) N Acetyl beta D mannosaminyl 1,4 N acetyl D glucosaminyldiphosphoundecaprenol + Peptidoglycan_polymer (n_1 subunits)_C40H63N8O21R ⇌ Undecaprenyl phosphate + glycerol_teichoic acid (n=45), linked, unsubstituted_C191H359N10O259P46R  (cytosol)
   Genes: MUY_03946 and MUY_03947

92. Teichoic acid (D-alanine substituted) export (rxn10196), EC 3.6.3.40
   45(Alanyl phosphoglyceryl) N Acetyl beta D mannosaminyl 1,4 N acetyl D glucosaminyldiphosphoundecaprenol + Peptidoglycan_polymer (n_1 subunits)_C40H63N8O21R ⇌ Undecaprenyl phosphate + glycerol_teichoic acid (n=45), linked, D_ala substituted_C326H584N55O304P46R  (cytosol)
   Genes: MUY_03946 and MUY_03947

93. D-alanine-poly(phosphoribitol) ligase (rxn10191), EC 6.1.1.13
   45 ATP_C10H13N5O13P3 + 45 D Alanine + 45(Phosphoglyceryl) N Acetyl beta D mannosaminyl 1,4 N acetyl D glucosaminyldiphosphoundecaprenol → 45 Pyrophosphate_H2O7P2 + 45 AMP_C10H13N5O7P + 45(Alanyl phosphoglyceryl) N Acetyl beta D mannosaminyl 1,4 N acetyl D glucosaminyldiphosphoundecaprenol  (cytosol)
   Genes: MUY_04228 and MUY_04229 and MUY_04230 and MUY_04231

94. UDP-N-acetyl-D-glucosamine 2-epimerase (rxn00297), EC 5.1.3.14
   UDP N acetyl D glucosamine ⇌ UDP N acetyl D mannosamine  (cytosol)
   Genes: MUY_03943

95. beta-D-Galactosyl-1,4-beta-D-glucosylceramide (rxn02495), EC 3.2.1.52
   H2O_H2O + GA2_C39H69N2O18R ⇌ N Acetyl D galactosamine + beta D Galactosyl 1,4 beta D glucosylceramide  (cytosol)
   Genes: MUY_03954

96. N-Acetylmuramoyl-Ala amidohydrolase (rxn02875), EC 3.5.1.28
   H2O_H2O + N Acetylmuramoyl Ala ⇌ L Alanine + N Acetyl D muramoate  (cytosol)
   Genes: (MUY_02659) or (MUY_03022) or (MUY_03939) or (MUY_00160)

97. Superoxide:superoxide oxidoreductase (rxn00206), EC 1.15.1.1
   2 O2. → Oxygen_O2 + H2O2_H2O2  (cytosol)
   Genes: (MUY_02310) or (MUY_02320) or (MUY_02751)

98. alpha-D-Glucose 1-phosphate 1,6-phosphomutase (rxn00704), EC 5.4.2.2
   D Glucose 1 phosphate ⇌ D Glucose 6 phosphate  (cytosol)
   Genes: MUY_00185

99. Ethanolamine ammonia-lyase (rxn00539), EC 4.3.1.7
   Ethanolamine_C2H8NO → NH3_H4N + Acetaldehyde_C2H4O  (cytosol)

100. Undecaprenyl-diphospho-N-acetylmuramoyl-(N-acetylglucosamine)- (rxn03407), EC 6.3.1.2
   ATP_C10H13N5O13P3 + NH3_H4N + Undecaprenyl diphospho N acetylmuramoyl (N acetylglucosamine) L alanyl gamma D glutamyl L lysyl D alanyl D alanine → ADP_C10H13N5O10P2 + Orthophosphate_HO4P + H+_H + Undecaprenyl diphospho N acetylmuramoyl (N acetylglucosamine) L alanyl D isoglutaminyl L lysyl D alanyl D alanine  (cytosol)
   Genes: MUY_02016

101. Undecaprenyl-diphospho-N-acetylmuramoyl-(N-acetylglucosamine)- (rxn03406), EC 6.3.1.2
   ATP_C10H13N5O13P3 + NH3_H4N + Undecaprenyl diphospho N acetylmuramoyl (N acetylglucosamine) L alanyl D glutamyl L lysyl D alanyl D alanine → ADP_C10H13N5O10P2 + Orthophosphate_HO4P + H+_H + Undecaprenyl diphospho N acetylmuramoyl (N acetylglucosamine) L alanyl D glutaminyl L lysyl D alanyl D alanine  (cytosol)
   Genes: MUY_02016

102. D-Glucosamine 1-phosphate 1,6-phosphomutase (rxn01485), EC 5.4.2.10
   alpha D Glucosamine 1 phosphate ⇌ D Glucosamine 6 phosphate  (cytosol)
   Genes: MUY_00185

103. D-AlanineD-Alanine ligase (ADP-forming) (rxn00851), EC 6.3.2.4
   ATP_C10H13N5O13P3 + 2 D Alanine → ADP_C10H13N5O10P2 + Orthophosphate_HO4P + H+_H + D Alanyl D alanine  (cytosol)
   Genes: MUY_00524

104. palmitoyl_CoA hydrolase (rxn00026), EC 3.1.2.2
   Palmitoyl CoA + H2O_H2O → Hexadecanoic acid_C16H31O2 + CoA_C21H33N7O16P3S + H+_H  (cytosol)
   Genes: (MUY_01058) or (MUY_01057)

105. phosphatidylglycerol phosphate phosphatase (n-C14:0) (rxn09102), EC 3.1.3.27
   H2O_H2O + Phosphatidylglycerophosphate ditetradecanoyl → Orthophosphate_HO4P + H+_H + Phosphatidylglycerol ditetradecanoyl  (cytosol)

106. phosphatidylglycerol phosphate phosphatase (n-C16:0) (rxn09104), EC 3.1.3.27
   H2O_H2O + Phosphatidylglycerophosphate dihexadecanoyl → Orthophosphate_HO4P + H+_H + Phosphatidylglycerol dihexadecanoyl  (cytosol)

107. phosphatidylglycerol phosphate phosphatase (n-C18:0) (rxn09106), EC 3.1.3.27
   H2O_H2O + Phosphatidylglycerophosphate dioctadecanoyl → Orthophosphate_HO4P + H+_H + Phosphatidylglycerol dioctadecanoyl  (cytosol)

108. isoheptadecanoyl-Phosphatidylglycerophosphate phosphohydrolase (rxn10265), EC 3.1.3.27
   H2O_H2O + Diisoheptadecanoylphosphatidylglycerophosphate_C40H78O13P2 → Orthophosphate_HO4P + H+_H + Diisoheptadecanoylphosphatidylglycerol_C40H78O10P  (cytosol)

109. anteisoheptadecanoyl-Phosphatidylglycerophosphate phosphohydrolase (rxn10266), EC 3.1.3.27
   H2O_H2O + Dianteisoheptadecanoylphosphatidylglycerophosphate_C40H78O13P2 → Orthophosphate_HO4P + H+_H + Dianteisoheptadecanoylphosphatidylglycerol_C40H78O10P  (cytosol)

110. isotetradecanoyl-Phosphatidylglycerophosphate phosphohydrolase (rxn10267), EC 3.1.3.27
   H2O_H2O + Diisotetradecanoylphosphatidylglycerophosphate_C34H66O13P2 → Orthophosphate_HO4P + H+_H + Diisotetradecanoylphosphatidylglycerol_C34H66O10P  (cytosol)

111. isopentadecanoyl-Phosphatidylglycerophosphate phosphohydrolase (rxn10268), EC 3.1.3.27
   H2O_H2O + Diisopentadecanoylphosphatidylglycerophosphate_C36H70O13P2 → Orthophosphate_HO4P + H+_H + Diisopentadecanoylphosphatidylglycerol_C36H70O10P  (cytosol)

112. anteisopentadecanoyl-Phosphatidylglycerophosphate phosphohydrolase (rxn10269), EC 3.1.3.27
   H2O_H2O + Dianteisopentadecanoylphosphatidylglycerophosphate_C36H70O13P2 → Orthophosphate_HO4P + H+_H + Dianteisopentadecanoylphosphatidylglycerol_C36H70O10P  (cytosol)

113. isohexadecanoyl-Phosphatidylglycerophosphate phosphohydrolase (rxn10270), EC 3.1.3.27
   H2O_H2O + Diisohexadecanoylphosphatidylglycerophosphate_C38H74O13P2 → Orthophosphate_HO4P + H+_H + Diisohexadecanoylphosphatidylglycerol_C38H74O10P  (cytosol)